Chlorocyclohexane and chlorobenzene degradation in Methylotenera sp. (strain 301)
Subsystem of Path2Models BMID000000141531, a genome-scale metabolic model of Methylotenera sp. (strain 301). It holds 7 reactions and 9 genes.
The model assigns no subsystems; reactions are grouped by the KEGG pathway of their KEGG reaction, so a group may be only a fragment of its pathway. Arrows are two-way because the pipeline did not curate directions.

- H2O + trans-dienelactone <=> H(+) + maleylacetate in the intracellular. 4-carboxymethylenebut-2-en-4-olide lactonohydrolase (EC 3.1.1.45), encoded by M301_1113 or M301_1811 or M301_2484 or M301_2657 or MetaCyc_GHRP_1145_MONOMER or MetaCyc_GHRP_2709_MONOMER or MetaCyc_GHRP_1855_MONOMER or MetaCyc_GHRP_2536_MONOMER.
- H2O + 4-carboxylatomethylenebut-2-en-4-olide <=> H(+) + maleylacetate in the intracellular. 4-Carboxymethylenebut-2-en-4-olide lactonohydrolase (EC 3.1.1.45), encoded by M301_1113 or M301_1811 or M301_2484 or M301_2657 or MetaCyc_GHRP_1145_MONOMER or MetaCyc_GHRP_2709_MONOMER or MetaCyc_GHRP_1855_MONOMER or MetaCyc_GHRP_2536_MONOMER.
- H2O + 2,5-dichloro-trans-dienelactone <=> H(+) + 2,5-dichloro-4-oxohex-2-enedioate(2-) in the intracellular. 4-carboxymethylenebut-2-en-4-olide lactonohydrolase (EC 3.1.1.45), encoded by M301_1113 or M301_1811 or M301_2484 or M301_2657.
- H(+) + NADH(2-) + benzene + dioxygen <=> cis-1,2-dihydrobenzene-1,2-diol + NAD(+) in the intracellular. benzene,NADH:oxygene 1,2-oxidoreductase (EC 1.14.12.3), encoded by M301_0845.
- H2O + cis-2-chloro-4-carboxylatomethylenebut-2-en-1,4-olide <=> H(+) + 2-chloromaleylacetate in the intracellular. R05511 (EC 3.1.1.45), encoded by M301_1113 or M301_1811 or M301_2484 or M301_2657.
- H2O + protoanemonin <=> H(+) + cis-Acetylacrylate in the intracellular. Protoanemonin lactonohydrolase (EC 3.1.1.45), encoded by M301_1113 or M301_1811 or M301_2484 or M301_2657.
- H2O + 2,3,5-Trichlorodienelactone <=> H(+) + 2,3,5-trichloromaleylacetic acid in the intracellular. 2,3,5-trichlorodienelactone lactonohydrolase (EC 3.1.1.45), encoded by M301_1113 or M301_1811 or M301_2484 or M301_2657.

Genes: M301_1113, M301_1811, M301_2484, M301_2657, MetaCyc_GHRP_1145_MONOMER, MetaCyc_GHRP_2709_MONOMER, MetaCyc_GHRP_1855_MONOMER, MetaCyc_GHRP_2536_MONOMER, M301_0845